Starch and sucrose metabolism in an organism or community that the file does not name
Subsystem of SRR9274800.asm1 (Gibbons-Lab/2021_microbiome_course_data), a genome-scale metabolic model of an organism or community that the file does not name. It holds 13 reactions and 11 genes.
The model file names no subsystems; reactions are grouped by the subsystem or pathway that their identifiers have in BiGG, VMH, KEGG or MetaCyc, so a group may be only a fragment of its pathway.

1. Beta-glucosidase, EC 3.2.1.21, 3.2.1.74
   Cellobiose + H2O ⇌ 2 D-Glucose  (cytosol)
   Genes: k141_16_6 or k141_62_28

2. Maltose 6  phosphate glucosidase, EC 3.2.1.122
   H2O + Maltose 6'-phosphate ⇌ D-Glucose 6-phosphate + D-Glucose  (cytosol)

3. FFSD_2
   H2O + Sucrose 6-phosphate → Beta-D-fructose + D-Glucose 6-phosphate  (cytosol)
   Genes: k141_44_61

4. Glycogen synthase  ADPGlc   4 units
   4 ADPglucose → 4 ADP + Glycogen 4 units linear glucan + 4 H+  (cytosol)

5. 1 4 alpha glucan branching enzyme  glyg4n   bglyg4n
   Glycogen 4 units linear glucan → Branching glycogen 4 units  (cytosol)
   Genes: k141_63_174

6. Glycogen phosphorylase  4 units
   Branching glycogen 4 units + 4 Phosphate → 4 D-Glucose 1-phosphate  (cytosol)
   Genes: k141_58_62

7. Glycogen debranching enzyme  bglyg4n   glyg4n
   Branching glycogen 4 units → Glycogen 4 units linear glucan  (cytosol)
   Genes: k141_63_191

8. Glycogen phosphorylase  4 units
   Glycogen 4 units linear glucan + 4 Phosphate → 4 D-Glucose 1-phosphate  (cytosol)
   Genes: k141_58_62

9. Isoamylase
   Branching glycogen 4 units + H2O → Maltotetraose  (cytosol)
   Genes: k141_63_191

10. RXN-12960
   ATP + Maltose ⇌ ADP + H+ + Alpha-maltose 1-phosphate  (cytosol)
   Genes: k141_82_56

11. Maltosyltransferase  4 units specific
   2 Alpha-maltose 1-phosphate → Glycogen 4 units linear glucan + 2 Phosphate  (cytosol)
   Genes: k141_41_73

12. Alpha glucosidase, EC 3.2.1.20
   H2O + Maltose → 2 D-Glucose  (cytosol)
   Genes: k141_12_3 or k141_44_14 or k141_82_56

13. MNXR86162
   Maltose + Phosphate → H2O + Maltose 6'-phosphate  (cytosol)
   Genes: k141_82_78